Bile acid metabolism in Escherichia coli 2866550
Subsystem of AGORA2 Escherichia coli 2866550, a genome-scale metabolic model of Escherichia coli 2866550, version 2.01. It holds 6 reactions and 2 genes.

1. 7-alpha-hydroxysteroid dehydrogenase
   Cholate + NAD+ <-> 3alpha,12alpha-Dihydroxy-7-oxo-5beta-cholanate + H+ + NADH  (cytosol)

2. 7-alpha hydroxysteroid dehydrogenase, NAD+ dependent, cholate specific, periplasmatic
   Cholate [periplasm] + NAD+ [cytosol] <-> 3alpha,12alpha-Dihydroxy-7-oxo-5beta-cholanate [periplasm] + H+ [cytosol] + NADH [cytosol]

3. 7-alpha hydroxysteroid dehydrogenase, NAD+ dependent, chenodeoxycholate specific, periplasmatic
   chenodeoxycholate [periplasm] + NAD+ [cytosol] <-> 7-Dehydrochenodeoxycholate [periplasm] + H+ [cytosol] + NADH [cytosol]

4. Glycodeoxycholate hydrolysis by bile salt hydrolase (EC 3.5.1.24), periplasmatic
   Glycodeoxycholic Acid + H2O -> deoxycholic acid + Glycine + H+  (periplasm)

5. rxn03289
   3alpha,7alpha,12alpha,24-Tetrahydroxy-5beta-cholestanoyl-CoA + NAD+ <-> 3alpha,7alpha,12alpha-trihydroxy-24-oxo-5beta-cholestan-26-oyl-CoA(4-) + H+ + NADH  (cytosol)
   Genes: EC2866550_RS10495 or EC2866550_RS02880

6. Taurodeoxycholate hydrolysis by bile salt hydrolase (EC 3.5.1.24), periplasmatic
   H2O + Taurodeoxycholic acid -> deoxycholic acid + Taurine  (periplasm)